iYali4_cobra (edkerk/YarrowiaLipolytica-GEM): Transport, ER membrane to lipid particle
Organism: Yarrowia lipolytica CLIB122
24 reactions.

- laurate [endoplasmic reticulum membrane] <=> laurate [lipid particle]. laurate transport, ER membrane-lipid particle, no gene assigned.
- myristate [endoplasmic reticulum membrane] <=> myristate [lipid particle]. myristate transport, ER membrane-lipid particle, no gene assigned.
- lignoceric acid [endoplasmic reticulum membrane] <=> lignoceric acid [lipid particle]. lignoceric acid transport, ER membrane-lipid particle, no gene assigned.
- cerotic acid [endoplasmic reticulum membrane] <=> cerotic acid [lipid particle]. cerotic acid transport, ER membrane-lipid particle, no gene assigned.
- episterol [endoplasmic reticulum membrane] <=> episterol [lipid particle]. episterol transport, ER membrane-lipid particle, no gene assigned.
- fecosterol [endoplasmic reticulum membrane] <=> fecosterol [lipid particle]. fecosterol transport, ER membrane-lipid particle, no gene assigned.
- lanosterol [endoplasmic reticulum membrane] <=> lanosterol [lipid particle]. lanosterol transport, ER membrane-lipid particle, no gene assigned.
- zymosterol [endoplasmic reticulum membrane] <=> zymosterol [lipid particle]. zymosterol transport, ER membrane-lipid particle, no gene assigned.
- ergosteryl palmitoleate [endoplasmic reticulum membrane] <=> ergosteryl palmitoleate [lipid particle]. ergosteryl palmitoleate transport, ER membrane-lipid particle, no gene assigned.
- ergosteryl oleate [endoplasmic reticulum membrane] <=> ergosteryl oleate [lipid particle]. ergosteryl oleate transport, ER membrane-lipid particle, no gene assigned.
- episteryl palmitoleate [endoplasmic reticulum membrane] <=> episteryl palmitoleate [lipid particle]. episteryl palmitoleate transport, ER membrane-lipid particle, no gene assigned.
- episteryl oleate [endoplasmic reticulum membrane] <=> episteryl oleate [lipid particle]. episteryl oleate transport, ER membrane-lipid particle, no gene assigned.
- fecosteryl palmitoleate [endoplasmic reticulum membrane] <=> fecosteryl palmitoleate [lipid particle]. fecosteryl palmitoleate transport, ER membrane-lipid particle, no gene assigned.
- fecosteryl oleate [endoplasmic reticulum membrane] <=> fecosteryl oleate [lipid particle]. fecosteryl oleate transport, ER membrane-lipid particle, no gene assigned.
- lanosteryl palmitoleate [endoplasmic reticulum membrane] <=> lanosteryl palmitoleate [lipid particle]. lanosteryl palmitoleate transport, ER membrane-lipid particle, no gene assigned.
- lanosteryl oleate [endoplasmic reticulum membrane] <=> lanosteryl oleate [lipid particle]. lanosteryl oleate transport, ER membrane-lipid particle, no gene assigned.
- zymosteryl palmitoleate [endoplasmic reticulum membrane] <=> zymosteryl palmitoleate [lipid particle]. zymosteryl palmitoleate transport, ER membrane-lipid particle, no gene assigned.
- zymosteryl oleate [endoplasmic reticulum membrane] <=> zymosteryl oleate [lipid particle]. zymosteryl oleate transport, ER membrane-lipid particle, no gene assigned.
- triglyceride [endoplasmic reticulum membrane] <=> triglyceride [lipid particle]. TAG transport, ER membrane-lipid particle, no gene assigned.
- phosphatidylcholine [endoplasmic reticulum membrane] <=> phosphatidylcholine [lipid particle]. phosphatidylcholine transport, ER membrane-lipid particle, no gene assigned.
- phosphatidylethanolamine [endoplasmic reticulum membrane] <=> phosphatidylethanolamine [lipid particle]. phosphatidylethanolamine transport, ER membrane-lipid particle, no gene assigned.
- 1-acylglycerophosphocholine [endoplasmic reticulum membrane] <=> 1-acylglycerophosphocholine [lipid particle]. 1-acylglycerophosphocholine transport, ER membrane-lipid particle, no gene assigned.
- 1-acylglycerophosphoethanolamine [endoplasmic reticulum membrane] <=> 1-acylglycerophosphoethanolamine [lipid particle]. 1-acylglycerophosphoethanolamine transport, ER membrane-lipid particle, no gene assigned.
- phosphatidate [lipid particle] <=> phosphatidate [endoplasmic reticulum membrane]. phosphatidate transport, lipid particle-ER membrane, no gene assigned.